One subsystem of blankName (JBiaggi/GECKO), a genome-scale metabolic model of Yarrowia lipolytica CLIB122: 16 reactions and 10 genes.

1. D-sorbitol dehydrogenase (D-fructose producing)
   NAD + D-glucitol + 4.23064 prot_Q6C648 => H+_p+1 + NADH + D-fructose  (cytoplasm)
   Genes: YALI0E12463g

2. mannose-1-phosphate guanylyltransferase
   H+_p+1 + GTP + D-mannose 1-phosphate + 0.760472 prot_Q6CCU3 => diphosphate + GDP-alpha-D-mannose  (cytoplasm)
   Genes: YALI0C06490g

3. mannitol dehydrogenase (reversible)
   H+_p+1 + NADPH + D-fructose + 1.7731 prot_Q6CDK7 => D-mannitol + NADP(+)  (cytoplasm)
   Genes: YALI0B23188g

4. mannitol dehydrogenase
   D-mannitol + NADP(+) + 3.46038 prot_Q6CDK7 => H+_p+1 + NADPH + D-fructose  (cytoplasm)
   Genes: YALI0B23188g

5. hexokinase (D-fructose:ATP)
   ATP + D-fructose + 0.26384 prot_F2Z672 => H+_p+1 + ADP + D-fructose 6-phosphate  (cytoplasm)
   Genes: YALI0B22308g

6. mannose-6-phosphate isomerase (reversible)
   D-fructose 6-phosphate + 0.0898306 prot_Q6CE59 => D-mannose 6-phosphate  (cytoplasm)
   Genes: YALI0B18348g

7. mannose-6-phosphate isomerase
   D-mannose 6-phosphate + 0.566678 prot_Q6CE59 => D-fructose 6-phosphate  (cytoplasm)
   Genes: YALI0B18348g

8. 6-phosphofructo-2-kinase
   ATP + D-fructose 6-phosphate + 0.477621 prot_Q6C045 => H+_p+1 + ADP + beta-D-fructose 2,6-bisphosphate  (cytoplasm)
   Genes: YALI0F27885g

9. fructose-2,6-bisphosphate 2-phosphatase
   beta-D-fructose 2,6-bisphosphate + H2O + 4.52472 prot_Q6C5J2 => D-fructose 6-phosphate + phosphate  (cytoplasm)
   Genes: YALI0E17633g

10. 6-phosphofructo-2-kinase
   ATP + D-fructose 6-phosphate + 0.349361 prot_Q6C8B6 => H+_p+1 + ADP + beta-D-fructose 2,6-bisphosphate  (cytoplasm)
   Genes: YALI0D21010g

11. phosphomannomutase (reversible)
   D-mannose 6-phosphate + 0.100128 prot_Q6C985 => D-mannose 1-phosphate  (cytoplasm)
   Genes: YALI0D13112g

12. phosphomannomutase
   D-mannose 1-phosphate + 0.092998 prot_Q6C985 => D-mannose 6-phosphate  (cytoplasm)
   Genes: YALI0D13112g

13. hexokinase (D-mannose:ATP)
   ATP + D-mannose + 0.26384 prot_F2Z672 => H+_p+1 + ADP + D-mannose 6-phosphate  (cytoplasm)
   Genes: YALI0B22308g

14. L-sorbitol dehydrogenase (L-sorbose-producing)
   NAD + L-glucitol + 4.23064 prot_Q6C648 => H+_p+1 + NADH + L-sorbose  (cytoplasm)
   Genes: YALI0E12463g

15. D-fructose 1-phosphate D-glyceraldehyde-3-phosphate-lyase
   D-fructose 1-phosphate + 1.35305 prot_Q6C4K5 => D-glyceraldehyde + dihydroxyacetone phosphate  (cytoplasm)
   Genes: YALI0E26004g

16. D-fructose 1-phosphate D-glyceraldehyde-3-phosphate-lyase (reversible)
   D-glyceraldehyde + dihydroxyacetone phosphate + 1.11824 prot_Q6C4K5 => D-fructose 1-phosphate  (cytoplasm)
   Genes: YALI0E26004g

Subsystem: Fructose and mannose metabolism